A KEGG organism pathway
Organism: Microbacterium sp. BDGP8 (Prokaryotes > Bacteria > Actinomycetota > Microbacterium)
Projected from a reference pathway through KEGG orthologs, so not all of it need apply to this organism.
Only part of this genome's gene assignments is listed here.

Reactions:
beta-Alanine <=> 3-Oxopropanoate. beta-Alanine + 2-Oxoglutarate <=> 3-Oxopropanoate + L-Glutamate (R00908, EC 2.6.1.19). Catalysed by 4-aminobutyrate aminotransferase / (S)-3-amino-2-methylpropionate transaminase / 5-aminovalerate transaminase: gabT (P6897_04155).

The pathway described above: beta-Alanine metabolism - Microbacterium sp. BDGP8
KEGG pathway mibd00410
Class: Metabolism > Metabolism of other amino acids
